# Biosynthesis of cofactors - Geobacillus lituanicus (part 1 of 2)
KEGG pathway gli01240
Organism: Geobacillus lituanicus (Prokaryotes > Bacteria > Bacilli > Geobacillus)
Projected from a reference pathway through KEGG orthologs, so not all of it need apply to this organism.
Class: Pathway map

## Cobalamin biosynthesis, cobyrinate a,c-diamide => cobalamin (module M00122, complete in this genome)
1) Cob(II)yrinate a,c diamide => Adenosyl cobyrinate a,c diamide. 2 ATP + 2 Cob(II)yrinate a,c diamide + [Reduced NADPH---hemoprotein reductase] <=> 2 Triphosphate + 2 Adenosyl cobyrinate a,c diamide + [Oxidized NADPH---hemoprotein reductase] (R12184, EC 2.5.1.17). Catalysed by cob(I)alamin adenosyltransferase: GLN3_04190; cob(I)alamin adenosyltransferase: GLN3_02230.
2) Adenosyl cobyrinate a,c diamide => Adenosyl cobyrinate hexaamide. Adenosyl cobyrinate a,c diamide + 4 L-Glutamine + 4 ATP + 4 H2O <=> Adenosyl cobyrinate hexaamide + 4 L-Glutamate + 4 Orthophosphate + 4 ADP (R05225, EC 6.3.5.10). Catalysed by adenosylcobyric acid synthase: GLN3_02245.
3) Adenosyl cobyrinate hexaamide => Adenosyl cobinamide. ATP + Adenosyl cobyrinate hexaamide + (R)-1-Aminopropan-2-ol <=> ADP + Orthophosphate + Adenosyl cobinamide (R07302, EC 6.3.1.10). Catalysed by adenosylcobinamide-phosphate synthase: GLN3_04220.
4) Adenosyl cobinamide => Adenosyl cobinamide phosphate. Adenosyl cobinamide + ATP <=> Adenosyl cobinamide phosphate + ADP (R05221, EC 2.7.1.156). Catalysed by adenosylcobinamide kinase / adenosylcobinamide-phosphate guanylyltransferase: GLN3_04195, GLN3_04210. Alternatively: Adenosyl cobinamide + GTP <=> Adenosyl cobinamide phosphate + GDP (R06558, EC 2.7.1.156). Catalysed by adenosylcobinamide kinase / adenosylcobinamide-phosphate guanylyltransferase: GLN3_04195, GLN3_04210.
  Alternative to steps 3-4: Adenosyl cobyrinate hexaamide => Adenosyl cobinamide phosphate. Adenosyl cobyrinate hexaamide + D-1-Aminopropan-2-ol O-phosphate + ATP <=> Adenosyl cobinamide phosphate + ADP + Orthophosphate (R06529, EC 6.3.1.10). Catalysed by adenosylcobinamide-phosphate synthase: GLN3_04220.
5) Adenosyl cobinamide phosphate => Adenosine-GDP-cobinamide. Adenosyl cobinamide phosphate + GTP <=> Adenosine-GDP-cobinamide + Diphosphate (R05222, EC 2.7.7.62). Catalysed by adenosylcobinamide kinase / adenosylcobinamide-phosphate guanylyltransferase: GLN3_04195, GLN3_04210.
6) New starting compound: Dimethylbenzimidazole => N1-(5-Phospho-alpha-D-ribosyl)-5,6-dimethylbenzimidazole. Nicotinate D-ribonucleotide + Dimethylbenzimidazole <=> Nicotinate + N1-(5-Phospho-alpha-D-ribosyl)-5,6-dimethylbenzimidazole + H+ (R04148, EC 2.4.2.21). Catalysed by nicotinate-nucleotide--dimethylbenzimidazole phosphoribosyltransferase: GLN3_02240.
7) N1-(5-Phospho-alpha-D-ribosyl)-5,6-dimethylbenzimidazole => alpha-Ribazole. N1-(5-Phospho-alpha-D-ribosyl)-5,6-dimethylbenzimidazole + H2O <=> alpha-Ribazole + Orthophosphate (R04594, EC 3.1.3.73). Catalysed by alpha-ribazole phosphatase: GLN3_04200.
8) Adenosine-GDP-cobinamide + alpha-Ribazole => Cobamide coenzyme. Cobamide coenzyme + GMP <=> Adenosine-GDP-cobinamide + alpha-Ribazole (R05223, EC 2.7.8.26). Catalysed by adenosylcobinamide-GDP ribazoletransferase: GLN3_04205.

## Riboflavin biosynthesis, plants and bacteria, GTP => riboflavin/FMN/FAD (module M00125, complete in this genome)
1) GTP => 2,5-Diamino-6-(5-phospho-D-ribosylamino)pyrimidin-4(3H)-one. GTP + 4 H2O <=> Formate + 2,5-Diamino-6-(5-phospho-D-ribosylamino)pyrimidin-4(3H)-one + 2 Orthophosphate (R00425, EC 3.5.4.25). Catalysed by 3,4-dihydroxy 2-butanone 4-phosphate synthase / GTP cyclohydrolase II: GLN3_04380.
2) 2,5-Diamino-6-(5-phospho-D-ribosylamino)pyrimidin-4(3H)-one => 5-Amino-6-(5'-phosphoribosylamino)uracil. 2,5-Diamino-6-(5-phospho-D-ribosylamino)pyrimidin-4(3H)-one + H2O <=> 5-Amino-6-(5'-phosphoribosylamino)uracil + Ammonia (R03459, EC 3.5.4.26). Catalysed by diaminohydroxyphosphoribosylaminopyrimidine deaminase / 5-amino-6-(5-phosphoribosylamino)uracil reductase: GLN3_04390.
3) 5-Amino-6-(5'-phosphoribosylamino)uracil => 5-Amino-6-(5'-phospho-D-ribitylamino)uracil. 5-Amino-6-(5'-phospho-D-ribitylamino)uracil + NADP+ <=> 5-Amino-6-(5'-phosphoribosylamino)uracil + NADPH + H+ (R03458, EC 1.1.1.193). Catalysed by diaminohydroxyphosphoribosylaminopyrimidine deaminase / 5-amino-6-(5-phosphoribosylamino)uracil reductase: GLN3_04390.
4) 5-Amino-6-(5'-phospho-D-ribitylamino)uracil => 5-Amino-6-(1-D-ribitylamino)uracil. 5-Amino-6-(5'-phospho-D-ribitylamino)uracil + H2O <=> 5-Amino-6-(1-D-ribitylamino)uracil + Orthophosphate (R07280, EC 3.1.3.104). Catalysed by 5-amino-6-(5-phospho-D-ribitylamino)uracil phosphatase: GLN3_03230, GLN3_13925.
5) New starting compound: D-Ribulose 5-phosphate => L-3,4-Dihydroxybutan-2-one 4-phosphate. D-Ribulose 5-phosphate <=> L-3,4-Dihydroxybutan-2-one 4-phosphate + Formate (R07281, EC 4.1.99.12). Catalysed by 3,4-dihydroxy 2-butanone 4-phosphate synthase / GTP cyclohydrolase II: GLN3_04380.
6) 5-Amino-6-(1-D-ribitylamino)uracil + L-3,4-Dihydroxybutan-2-one 4-phosphate => 6,7-Dimethyl-8-(D-ribityl)lumazine. 5-Amino-6-(1-D-ribitylamino)uracil + L-3,4-Dihydroxybutan-2-one 4-phosphate <=> 6,7-Dimethyl-8-(D-ribityl)lumazine + 2 H2O + Orthophosphate (R04457, EC 2.5.1.78). Catalysed by 6,7-dimethyl-8-ribityllumazine synthase: GLN3_04375.
7) 6,7-Dimethyl-8-(D-ribityl)lumazine => Riboflavin. 2 6,7-Dimethyl-8-(D-ribityl)lumazine <=> Riboflavin + 5-Amino-6-(1-D-ribitylamino)uracil (R00066, EC 2.5.1.9). Catalysed by riboflavin synthase: GLN3_04385.
8) Riboflavin => FMN. ATP + Riboflavin <=> ADP + FMN (R00549, EC 2.7.1.26). Catalysed by riboflavin kinase / FMN adenylyltransferase: GLN3_16610.
9) FMN => FAD. ATP + FMN <=> Diphosphate + FAD (R00161, EC 2.7.7.2). Catalysed by riboflavin kinase / FMN adenylyltransferase: GLN3_16610.

## Menaquinone biosynthesis, chorismate (+ polyprenyl-PP) => menaquinol (module M00116, complete in this genome)
1) Chorismate <=> Isochorismate (R01717, EC 5.4.4.2). Catalysed by menaquinone-specific isochorismate synthase: GLN3_07130.
2) Isochorismate => 2-Succinyl-5-enolpyruvyl-6-hydroxy-3-cyclohexene-1-carboxylate. Isochorismate + 2-Oxoglutarate <=> 2-Succinyl-5-enolpyruvyl-6-hydroxy-3-cyclohexene-1-carboxylate + CO2 (R08165, EC 2.2.1.9). Catalysed by 2-succinyl-5-enolpyruvyl-6-hydroxy-3-cyclohexene-1-carboxylate synthase: GLN3_07125.
3) 2-Succinyl-5-enolpyruvyl-6-hydroxy-3-cyclohexene-1-carboxylate => (1R,6R)-6-Hydroxy-2-succinylcyclohexa-2,4-diene-1-carboxylate. 2-Succinyl-5-enolpyruvyl-6-hydroxy-3-cyclohexene-1-carboxylate <=> (1R,6R)-6-Hydroxy-2-succinylcyclohexa-2,4-diene-1-carboxylate + Pyruvate (R08166, EC 4.2.99.20). Catalysed by 2-succinyl-6-hydroxy-2,4-cyclohexadiene-1-carboxylate synthase: GLN3_07120.
4) (1R,6R)-6-Hydroxy-2-succinylcyclohexa-2,4-diene-1-carboxylate => 2-Succinylbenzoate. 2-Succinylbenzoate + H2O <=> (1R,6R)-6-Hydroxy-2-succinylcyclohexa-2,4-diene-1-carboxylate (R04031, EC 4.2.1.113). Catalysed by o-succinylbenzoate synthase: GLN3_14860.
5) 2-Succinylbenzoate => 2-Succinylbenzoyl-CoA. ATP + 2-Succinylbenzoate + CoA <=> AMP + Diphosphate + 2-Succinylbenzoyl-CoA (R04030, EC 6.2.1.26). Catalysed by o-succinylbenzoate---CoA ligase: GLN3_07110.
6) 2-Succinylbenzoyl-CoA => 1,4-Dihydroxy-2-naphthoyl-CoA. 2-Succinylbenzoyl-CoA <=> 1,4-Dihydroxy-2-naphthoyl-CoA + H2O (R07263, EC 4.1.3.36). Catalysed by naphthoate synthase: GLN3_07115.
7) 1,4-Dihydroxy-2-naphthoyl-CoA => 1,4-Dihydroxy-2-naphthoate. 1,4-Dihydroxy-2-naphthoyl-CoA + H2O <=> 1,4-Dihydroxy-2-naphthoate + CoA (R07262, EC 3.1.2.28). Catalysed by 1,4-dihydroxy-2-naphthoyl-CoA hydrolase: GLN3_01205.
8) 1,4-Dihydroxy-2-naphthoate + all-trans-Polyprenyl diphosphate => Demethylmenaquinol. all-trans-Polyprenyl diphosphate + 1,4-Dihydroxy-2-naphthoate <=> Demethylmenaquinol + Diphosphate + CO2 (R10757, EC 2.5.1.74). Catalysed by 1,4-dihydroxy-2-naphthoate polyprenyltransferase: GLN3_07135.
9) Demethylmenaquinol => Menaquinol. Demethylmenaquinol + S-Adenosyl-L-methionine <=> Menaquinol + S-Adenosyl-L-homocysteine (R09736, EC 2.1.1.163). Catalysed by demethylmenaquinone methyltransferase / 2-methoxy-6-polyprenyl-1,4-benzoquinol methylase: GLN3_03980.

## Heme biosynthesis, bacteria, glutamyl-tRNA => coproporphyrin III => heme (module M00926, complete in this genome)
1) L-Glutamyl-tRNA(Glu) => (S)-4-Amino-5-oxopentanoate. L-Glutamyl-tRNA(Glu) + NADPH + H+ <=> (S)-4-Amino-5-oxopentanoate + tRNA(Glu) + NADP+ (R04109, EC 1.2.1.70). Catalysed by glutamyl-tRNA reductase: GLN3_06090.
2) (S)-4-Amino-5-oxopentanoate => 5-Aminolevulinate. 5-Aminolevulinate <=> (S)-4-Amino-5-oxopentanoate (R02272, EC 5.4.3.8). Catalysed by glutamate-1-semialdehyde 2,1-aminomutase: GLN3_06065, GLN3_12810.
3) 5-Aminolevulinate => Porphobilinogen. 2 5-Aminolevulinate <=> Porphobilinogen + 2 H2O (R00036, EC 4.2.1.24). Catalysed by porphobilinogen synthase: GLN3_06070.
4) Porphobilinogen => Hydroxymethylbilane. 4 Porphobilinogen + H2O <=> Hydroxymethylbilane + 4 Ammonia (R00084, EC 2.5.1.61). Catalysed by hydroxymethylbilane synthase: GLN3_06080.
5) Hydroxymethylbilane => Uroporphyrinogen III. Hydroxymethylbilane <=> Uroporphyrinogen III + H2O (R03165, EC 4.2.1.75). Catalysed by uroporphyrinogen-III synthase: GLN3_02420, GLN3_06075.
6) Uroporphyrinogen III => Coproporphyrinogen III. Uroporphyrinogen III <=> Coproporphyrinogen III + 4 CO2 (R03197, EC 4.1.1.37). Catalysed by uroporphyrinogen decarboxylase: GLN3_13540.
7) Coproporphyrinogen III => Coproporphyrin III. Coproporphyrinogen III + 3 Oxygen <=> Coproporphyrin III + 3 Hydrogen peroxide (R04178, EC 1.3.3.15). Catalysed by protoporphyrinogen/coproporphyrinogen III oxidase: GLN3_13550.
8) Coproporphyrin III => Fe-coproporphyrin III. Fe-coproporphyrin III + 2 H+ <=> Coproporphyrin III + Fe2+ (R11329, EC 4.99.1.9). Catalysed by protoporphyrin/coproporphyrin ferrochelatase: GLN3_13545.
9) Fe-coproporphyrin III => Heme. Fe-coproporphyrin III + 2 Hydrogen peroxide <=> Heme + 2 CO2 + 4 H2O (R11522, EC 1.3.98.5). Catalysed by hydrogen peroxide-dependent heme synthase: GLN3_09805.

## Siroheme biosynthesis, glutamyl-tRNA => siroheme (module M00846, complete in this genome)
1) L-Glutamyl-tRNA(Glu) => (S)-4-Amino-5-oxopentanoate. Reaction R04109 (GLN3_06090), as in step 1 of module M00926.
2) (S)-4-Amino-5-oxopentanoate => 5-Aminolevulinate. Reaction R02272 (GLN3_06065, GLN3_12810), as in step 2 of module M00926.
3) 5-Aminolevulinate => Porphobilinogen. Reaction R00036 (GLN3_06070), as in step 3 of module M00926.
4) Porphobilinogen => Hydroxymethylbilane. Reaction R00084 (GLN3_06080), as in step 4 of module M00926.
5) Hydroxymethylbilane => Uroporphyrinogen III. Reaction R03165 (GLN3_02420, GLN3_06075), as in step 5 of module M00926.
6) Uroporphyrinogen III => Precorrin 2. 2 S-Adenosyl-L-methionine + Uroporphyrinogen III <=> 2 S-Adenosyl-L-homocysteine + Precorrin 2 (R03194, EC 2.1.1.107). Catalysed by uroporphyrin-III C-methyltransferase: GLN3_02235, GLN3_12520.
7) Precorrin 2 => Sirohydrochlorin. Precorrin 2 + NAD+ <=> Sirohydrochlorin + NADH + H+ (R03947, EC 1.3.1.76). Catalysed by precorrin-2 dehydrogenase: GLN3_12490.
8) Sirohydrochlorin => Siroheme. Siroheme + 2 H+ <=> Fe2+ + Sirohydrochlorin (R02864, EC 4.99.1.4). Catalysed by sirohydrochlorin ferrochelatase: GLN3_12515.

## Pyrimidine ribonucleotide biosynthesis, UMP => UDP/UTP,CDP/CTP (module M00052, complete in this genome)
1) UMP <=> UDP. ATP + UMP <=> ADP + UDP (R00158, EC 2.7.4.22). Catalysed by uridylate kinase: GLN3_16530.
2) UDP <=> UTP. ATP + UDP <=> ADP + UTP (R00156, EC 2.7.4.6). Catalysed by nucleoside-diphosphate kinase: GLN3_03970.
3) UTP => CTP. ATP + UTP + Ammonia <=> ADP + Orthophosphate + CTP (R00571, EC 6.3.4.2). Catalysed by CTP synthase: GLN3_09665. Alternatively: ATP + UTP + L-Glutamine + H2O <=> ADP + Orthophosphate + CTP + L-Glutamate (R00573, EC 6.3.4.2). Catalysed by CTP synthase: GLN3_09665.
4) CTP <=> CDP. ATP + CDP <=> ADP + CTP (R00570, EC 2.7.4.6). Catalysed by nucleoside-diphosphate kinase: GLN3_03970.

## NAD biosynthesis, aspartate => quinolinate => NAD (module M00115, complete in this genome)
1) L-Aspartate => Iminoaspartate. L-Aspartate + Oxygen <=> Iminoaspartate + Hydrogen peroxide (R00481, EC 1.4.3.16). Catalysed by L-aspartate oxidase: GLN3_05860.
2) Iminoaspartate => Quinolinate. Quinolinate + 2 H2O + Orthophosphate <=> Iminoaspartate + Glycerone phosphate (R04292, EC 2.5.1.72). Catalysed by quinolinate synthase: GLN3_05850.
3) Quinolinate => Nicotinate D-ribonucleotide. Nicotinate D-ribonucleotide + Diphosphate + CO2 <=> Quinolinate + 5-Phospho-alpha-D-ribose 1-diphosphate (R03348, EC 2.4.2.19). Catalysed by nicotinate-nucleotide pyrophosphorylase (carboxylating): GLN3_05855.
4) Nicotinate D-ribonucleotide => Deamino-NAD+. ATP + Nicotinate D-ribonucleotide <=> Diphosphate + Deamino-NAD+ (R03005, EC 2.7.7.18). Catalysed by nicotinate-nucleotide adenylyltransferase: GLN3_05510.
5) Deamino-NAD+ => NAD+. ATP + Deamino-NAD+ + Ammonia <=> AMP + Diphosphate + NAD+ (R00189, EC 6.3.1.5). Catalysed by NAD+ synthase: GLN3_05835.

## Pantothenate biosynthesis, valine/L-aspartate => pantothenate (module M00119, complete in this genome)
1) L-Valine <=> 3-Methyl-2-oxobutanoic acid. L-Valine + 2-Oxoglutarate <=> 3-Methyl-2-oxobutanoic acid + L-Glutamate (R01214, EC 2.6.1.42). Catalysed by branched-chain amino acid aminotransferase: GLN3_06165.
2) 3-Methyl-2-oxobutanoic acid => 2-Dehydropantoate. 5,10-Methylenetetrahydrofolate + 3-Methyl-2-oxobutanoic acid + H2O <=> Tetrahydrofolate + 2-Dehydropantoate (R01226, EC 2.1.2.11). Catalysed by 3-methyl-2-oxobutanoate hydroxymethyltransferase: GLN3_03815.
3) 2-Dehydropantoate => (R)-Pantoate. (R)-Pantoate + NADP+ <=> 2-Dehydropantoate + NADPH + H+ (R02472, EC 1.1.1.169). Catalysed by 2-dehydropantoate 2-reductase: GLN3_15880.
4) New starting compound: L-Aspartate => beta-Alanine. L-Aspartate <=> beta-Alanine + CO2 (R00489, EC 4.1.1.11). Catalysed by aspartate 1-decarboxylase: GLN3_03805.
5) (R)-Pantoate + beta-Alanine => Pantothenate. ATP + (R)-Pantoate + beta-Alanine <=> AMP + Diphosphate + Pantothenate (R02473, EC 6.3.2.1). Catalysed by pantoate--beta-alanine ligase: GLN3_03810.

## Coenzyme A biosynthesis, pantothenate => CoA (module M00120, complete in this genome)
1) Pantothenate => D-4'-Phosphopantothenate. ATP + Pantothenate <=> ADP + D-4'-Phosphopantothenate (R03018, EC 2.7.1.33). Catalysed by type III pantothenate kinase: GLN3_10555.
2) D-4'-Phosphopantothenate => (R)-4'-Phosphopantothenoyl-L-cysteine. CTP + D-4'-Phosphopantothenate + L-Cysteine <=> CMP + Diphosphate + (R)-4'-Phosphopantothenoyl-L-cysteine (R04231, EC 6.3.2.5). Catalysed by phosphopantothenoylcysteine decarboxylase / phosphopantothenate---cysteine ligase: GLN3_16120.
3) (R)-4'-Phosphopantothenoyl-L-cysteine => Pantetheine 4'-phosphate. (R)-4'-Phosphopantothenoyl-L-cysteine <=> Pantetheine 4'-phosphate + CO2 (R03269, EC 4.1.1.36). Catalysed by phosphopantothenoylcysteine decarboxylase / phosphopantothenate---cysteine ligase: GLN3_16120.
4) Pantetheine 4'-phosphate => Dephospho-CoA. ATP + Pantetheine 4'-phosphate <=> Diphosphate + Dephospho-CoA (R03035, EC 2.7.7.3). Catalysed by pantetheine-phosphate adenylyltransferase: GLN3_15840.
5) Dephospho-CoA => CoA. ATP + Dephospho-CoA <=> ADP + CoA (R00130, EC 2.7.1.24). Catalysed by dephospho-CoA kinase: GLN3_06470.

## Biotin biosynthesis, pimeloyl-ACP/CoA => biotin (module M00123, complete in this genome)
1) Pimeloyl-[acyl-carrier protein] => 8-Amino-7-oxononanoate. Pimeloyl-[acyl-carrier protein] + L-Alanine <=> 8-Amino-7-oxononanoate + Acyl-carrier protein + CO2 (R10124, EC 2.3.1.47). Catalysed by 8-amino-7-oxononanoate synthase: GLN3_03525.
2) New starting compound: Pimeloyl-CoA => 8-Amino-7-oxononanoate. Pimeloyl-CoA + L-Alanine <=> 8-Amino-7-oxononanoate + CoA + CO2 (R03210, EC 2.3.1.47). Catalysed by 8-amino-7-oxononanoate synthase: GLN3_03525.
3) 8-Amino-7-oxononanoate => 7,8-Diaminononanoate. S-Adenosyl-L-methionine + 8-Amino-7-oxononanoate <=> S-Adenosyl-4-methylthio-2-oxobutanoate + 7,8-Diaminononanoate (R03231, EC 2.6.1.62). Catalysed by adenosylmethionine---8-amino-7-oxononanoate aminotransferase: GLN3_07830.
4) 7,8-Diaminononanoate => Dethiobiotin. ATP + 7,8-Diaminononanoate + CO2 <=> ADP + Orthophosphate + Dethiobiotin (R03182, EC 6.3.3.3). Catalysed by dethiobiotin synthetase: GLN3_07835.
5) Dethiobiotin => Biotin. Dethiobiotin + Sulfur donor + 2 S-Adenosyl-L-methionine + 2 e- + 2 H+ <=> Biotin + 2 L-Methionine + 2 5'-Deoxyadenosine (R01078, EC 2.8.1.6). Catalysed by biotin synthase: GLN3_01230.

## Molybdenum cofactor biosynthesis, GTP => molybdenum cofactor (module M00880, complete in this genome)
1) GTP => (8S)-3',8-Cyclo-7,8-dihydroguanosine 5'-triphosphate. GTP + S-Adenosyl-L-methionine + Reduced acceptor <=> (8S)-3',8-Cyclo-7,8-dihydroguanosine 5'-triphosphate + 5'-Deoxyadenosine + L-Methionine + Acceptor (R09394, EC 4.1.99.22). Catalysed by GTP 3',8-cyclase: GLN3_14080.
2) (8S)-3',8-Cyclo-7,8-dihydroguanosine 5'-triphosphate => Precursor Z. (8S)-3',8-Cyclo-7,8-dihydroguanosine 5'-triphosphate + H2O <=> Precursor Z + Diphosphate (R11372, EC 4.6.1.17). Catalysed by cyclic pyranopterin monophosphate synthase: GLN3_11645.
3) Precursor Z => Molybdopterin. Precursor Z + 2 Thiocarboxy-[sulfur-carrier protein] <=> Molybdopterin + 2 Sulfur-carrier protein (R09395, EC 2.8.1.12). Catalysed by molybdopterin synthase catalytic subunit: GLN3_14105.
4) Molybdopterin => Adenylated molybdopterin. ATP + Molybdopterin <=> Diphosphate + Adenylated molybdopterin (R09726, EC 2.7.7.75). Catalysed by molybdopterin adenylyltransferase: GLN3_06625.
5) Adenylated molybdopterin => Molybdoenzyme molybdenum cofactor. Adenylated molybdopterin + Molybdate <=> Molybdoenzyme molybdenum cofactor + AMP + H2O (R09735, EC 2.10.1.1). Catalysed by molybdopterin molybdotransferase: GLN3_14095.

## Adenine ribonucleotide biosynthesis, IMP => ADP,ATP (module M00049, complete in this genome)
1) IMP => N6-(1,2-Dicarboxyethyl)-AMP. GTP + IMP + L-Aspartate <=> GDP + Orthophosphate + N6-(1,2-Dicarboxyethyl)-AMP (R01135, EC 6.3.4.4). Catalysed by adenylosuccinate synthase: GLN3_10065.
2) N6-(1,2-Dicarboxyethyl)-AMP => AMP. N6-(1,2-Dicarboxyethyl)-AMP <=> Fumarate + AMP (R01083, EC 4.3.2.2). Catalysed by adenylosuccinate lyase: GLN3_11765.
3) AMP => ADP. ATP + AMP <=> 2 ADP (R00127, EC 2.7.4.3). Catalysed by adenylate kinase: GLN3_10975.
4) ADP => ATP. ATP + NDP <=> ADP + Nucleoside triphosphate (R00331, EC 2.7.4.6). Catalysed by nucleoside-diphosphate kinase: GLN3_03970.

## Lipoic acid biosynthesis, animals and bacteria, octanoyl-ACP => dihydrolipoyl-H => dihydrolipoyl-E2 (module M00883, complete in this genome)
1) Octanoyl-[acp] => [Glycine cleavage system H]-N6-octanoyl-L-lysine. Octanoyl-[acp] + Glycine cleavage system H <=> [Glycine cleavage system H]-N6-octanoyl-L-lysine + Acyl-carrier protein (R12428, EC 2.3.1.181). Catalysed by lipoyl(octanoyl) transferase: GLN3_05015.
2) [Glycine cleavage system H]-N6-octanoyl-L-lysine => Dihydrolipoylprotein. [Glycine cleavage system H]-N6-octanoyl-L-lysine + [Fe-S] cluster scaffold protein carrying a [4Fe-4S]2+ cluster + 2 S-Adenosyl-L-methionine + 2 Reduced [2Fe-2S] ferredoxin + 8 H+ <=> Dihydrolipoylprotein + [Fe-S] cluster scaffold protein + 2 Hydrogen sulfide + 4 Fe2+ + 2 L-Methionine + 2 5'-Deoxyadenosine + 2 Oxidized [2Fe-2S] ferredoxin (R12424, EC 2.8.1.8). Catalysed by lipoyl synthase: GLN3_07635.
3) Dihydrolipoylprotein => Enzyme N6-(dihydrolipoyl)lysine. Dihydrolipoylprotein + Lipoyl-carrier protein E2 <=> Glycine cleavage system H + Enzyme N6-(dihydrolipoyl)lysine (R12432, EC 2.3.1.204). Catalysed by lipoyl-[GcvH]:protein N-lipoyltransferase: GLN3_09795.

## Cobalamin biosynthesis, anaerobic, uroporphyrinogen III => sirohydrochlorin => cobyrinate a,c-diamide (module M00924, partly present)
1) Uroporphyrinogen III => Precorrin 2. Reaction R03194 (GLN3_02235, GLN3_12520), as in step 6 of module M00846.
2) Precorrin 2 => Sirohydrochlorin. Reaction R03947 (GLN3_12490), as in step 7 of module M00846.
3) Sirohydrochlorin => Cobalt-sirohydrochlorin. Sirohydrochlorin + Cobalt ion <=> Cobalt-sirohydrochlorin + 2 H+ (R05807, EC 4.99.1.3). Catalysed by sirohydrochlorin cobaltochelatase: GLN3_02290.
4) Cobalt-sirohydrochlorin => Cobalt-factor III. Cobalt-sirohydrochlorin + S-Adenosyl-L-methionine <=> Cobalt-factor III + S-Adenosyl-L-homocysteine (R05808, EC 2.1.1.151). Catalysed by precorrin-2/cobalt-factor-2 C20-methyltransferase: GLN3_02265.
5) Cobalt-factor III => Cobalt-precorrin 4. S-Adenosyl-L-methionine + Cobalt-factor III + Reduced acceptor <=> S-Adenosyl-L-homocysteine + Cobalt-precorrin 4 + Acceptor (R11580, EC 2.1.1.272). Catalysed by cobalt-factor III methyltransferase: GLN3_02295.
6) Cobalt-precorrin 4 => Cobalt-precorrin 5A. Cobalt-precorrin 4 + S-Adenosyl-L-methionine <=> Cobalt-precorrin 5A + S-Adenosyl-L-homocysteine (R05810, EC 2.1.1.271). Catalysed by precorrin-4/cobalt-precorrin-4 C11-methyltransferase: GLN3_02260.
7) Cobalt-precorrin 5A => Cobalt-precorrin 5B. Cobalt-precorrin 5A + H2O <=> Cobalt-precorrin 5B + Acetaldehyde (R07772, EC 3.7.1.12). Catalysed by cobalt-precorrin 5A hydrolase: GLN3_02255.
8) Cobalt-precorrin 5B => Cobalt-precorrin 6. Cobalt-precorrin 5B + S-Adenosyl-L-methionine <=> Cobalt-precorrin 6 + S-Adenosyl-L-homocysteine (R07773, EC 2.1.1.195). Catalysed by cobalt-precorrin-5B (C1)-methyltransferase: GLN3_02275.
9) Cobalt-precorrin 6 => Cobalt-dihydro-precorrin 6. Cobalt-precorrin 6 + NADH + H+ <=> Cobalt-dihydro-precorrin 6 + NAD+ (R05812, EC 1.3.1.106). Catalysed by precorrin-6A/cobalt-precorrin-6A reductase: GLN3_02285.
10) Cobalt-dihydro-precorrin 6 => Cobalt-precorrin 7. Cobalt-dihydro-precorrin 6 + S-Adenosyl-L-methionine <=> Cobalt-precorrin 7 + S-Adenosyl-L-homocysteine + CO2 (R07774, EC 2.1.1.196). Catalysed by precorrin-6B C5,15-methyltransferase / cobalt-precorrin-6B C5,C15-methyltransferase: GLN3_02270.
11) Cobalt-precorrin 7 => Cobalt-precorrin 8. Cobalt-precorrin 7 + S-Adenosyl-L-methionine <=> Cobalt-precorrin 8 + S-Adenosyl-L-homocysteine (R07775, EC 2.1.1.289). Catalysed by precorrin-6B C5,15-methyltransferase / cobalt-precorrin-6B C5,C15-methyltransferase: GLN3_02270.
12) Cobalt-precorrin 8 <=> Cobyrinate (R05814, EC 5.4.99.60). Catalysed by precorrin-8X/cobalt-precorrin-8 methylmutase: GLN3_02280.
13) Cobyrinate => Cob(II)yrinate a,c diamide. Cobyrinate + 2 L-Glutamine + 2 ATP + 2 H2O <=> Cob(II)yrinate a,c diamide + 2 L-Glutamate + 2 ADP + 2 Orthophosphate (R05815, EC 6.3.5.11). Catalysed by cobyrinic acid a,c-diamide synthase: GLN3_02250.

## Heme biosynthesis, plants and bacteria, glutamate => heme (module M00121, partly present)
1) L-Glutamate => L-Glutamyl-tRNA(Glu). tRNA(Glu) + L-Glutamate + ATP <=> L-Glutamyl-tRNA(Glu) + Diphosphate + AMP (R05578, EC 6.1.1.24). Catalysed by nondiscriminating glutamyl-tRNA synthetase: GLN3_10760.
2) L-Glutamyl-tRNA(Glu) => (S)-4-Amino-5-oxopentanoate. Reaction R04109 (GLN3_06090), as in step 1 of module M00926.
3) (S)-4-Amino-5-oxopentanoate => 5-Aminolevulinate. Reaction R02272 (GLN3_06065, GLN3_12810), as in step 2 of module M00926.
